Pathway: Metabolic pathways - Cereibacter azotoformans (part 4 of 8)
KEGG pathway cazt01100
Organism: Cereibacter azotoformans (Prokaryotes > Bacteria > Alphaproteobacteria > Cereibacter)
Derived from the reference map by orthology, which does not show that the pathway is active here.

Histidine biosynthesis, PRPP => histidine (module M00026, partly present):
(3) Phosphoribosyl-AMP <=> 5-(5-Phospho-D-ribosylaminoformimino)-1-(5-phosphoribosyl)-imidazole-4-carboxamide. Phosphoribosyl-AMP + H2O <=> 5-(5-Phospho-D-ribosylaminoformimino)-1-(5-phosphoribosyl)-imidazole-4-carboxamide (R04037, EC 3.5.4.19). Catalysed by phosphoribosyl-AMP cyclohydrolase: hisI (LV780_05450).
(4) 5-(5-Phospho-D-ribosylaminoformimino)-1-(5-phosphoribosyl)-imidazole-4-carboxamide <=> N-(5'-Phospho-D-1'-ribulosylformimino)-5-amino-1-(5''-phospho-D-ribosyl)-4-imidazolecarboxamide (R04640, EC 5.3.1.16). Catalysed by phosphoribosylformimino-5-aminoimidazole carboxamide ribotide isomerase: hisA (LV780_10165).
(5) N-(5'-Phospho-D-1'-ribulosylformimino)-5-amino-1-(5''-phospho-D-ribosyl)-4-imidazolecarboxamide <=> D-erythro-1-(Imidazol-4-yl)glycerol 3-phosphate. N-(5'-Phospho-D-1'-ribulosylformimino)-5-amino-1-(5''-phospho-D-ribosyl)-4-imidazolecarboxamide + L-Glutamine <=> D-erythro-1-(Imidazol-4-yl)glycerol 3-phosphate + 1-(5'-Phosphoribosyl)-5-amino-4-imidazolecarboxamide + L-Glutamate (R04558, EC 4.3.2.10). Catalysed by imidazole glycerol-phosphate synthase subunit HisF: hisF (LV780_10170); imidazole glycerol-phosphate synthase subunit HisH: hisH (LV780_10160).
(6) D-erythro-1-(Imidazol-4-yl)glycerol 3-phosphate <=> 3-(Imidazol-4-yl)-2-oxopropyl phosphate. D-erythro-1-(Imidazol-4-yl)glycerol 3-phosphate <=> 3-(Imidazol-4-yl)-2-oxopropyl phosphate + H2O (R03457, EC 4.2.1.19). Catalysed by imidazoleglycerol-phosphate dehydratase: hisB (LV780_10155).
(7) 3-(Imidazol-4-yl)-2-oxopropyl phosphate <=> L-Histidinol phosphate. L-Histidinol phosphate + 2-Oxoglutarate <=> 3-(Imidazol-4-yl)-2-oxopropyl phosphate + L-Glutamate (R03243, EC 2.6.1.9). Catalysed by histidinol-phosphate aminotransferase: hisC, LV780_12210.
(8) L-Histidinol phosphate <=> L-Histidinol. Reaction R03013. No gene is listed for this step.
(9) L-Histidinol <=> L-Histidinal. L-Histidinol + NAD+ <=> L-Histidinal + NADH + H+ (R03012, EC 1.1.1.23). Catalysed by histidinol dehydrogenase: hisD (LV780_02675).
(10) L-Histidinal <=> L-Histidine. L-Histidinal + H2O + NAD+ <=> L-Histidine + NADH + H+ (R01163, EC 1.1.1.23). Catalysed by histidinol dehydrogenase: hisD.

KDO2-lipid A biosynthesis, Raetz pathway, LpxL-LpxM type (module M00060, partly present):
(1) UDP-N-acetyl-alpha-D-glucosamine <=> UDP-3-O-(3-hydroxytetradecanoyl)-N-acetylglucosamine. (3R)-3-Hydroxytetradecanoyl-[acyl-carrier protein] + UDP-N-acetyl-alpha-D-glucosamine <=> Acyl-carrier protein + UDP-3-O-(3-hydroxytetradecanoyl)-N-acetylglucosamine (R04567, EC 2.3.1.129). Catalysed by UDP-N-acetylglucosamine acyltransferase: lpxA (LV780_09620).
(2) UDP-3-O-(3-hydroxytetradecanoyl)-N-acetylglucosamine <=> UDP-3-O-(3-hydroxytetradecanoyl)-D-glucosamine. UDP-3-O-(3-hydroxytetradecanoyl)-N-acetylglucosamine + H2O <=> UDP-3-O-(3-hydroxytetradecanoyl)-D-glucosamine + Acetate (R04587, EC 3.5.1.108). Catalysed by UDP-3-O-[3-hydroxymyristoyl] N-acetylglucosamine deacetylase: lpxC (LV780_03230).
(3) UDP-3-O-(3-hydroxytetradecanoyl)-D-glucosamine <=> UDP-2,3-bis(3-hydroxytetradecanoyl)glucosamine. UDP-3-O-(3-hydroxytetradecanoyl)-D-glucosamine + (3R)-3-Hydroxytetradecanoyl-[acyl-carrier protein] <=> UDP-2,3-bis(3-hydroxytetradecanoyl)glucosamine + Acyl-carrier protein (R04550, EC 2.3.1.191). Catalysed by UDP-3-O-[3-hydroxymyristoyl] glucosamine N-acyltransferase: LV780_04525.
(4) UDP-2,3-bis(3-hydroxytetradecanoyl)glucosamine <=> Lipid X. UDP-2,3-bis(3-hydroxytetradecanoyl)glucosamine + H2O <=> UMP + Lipid X (R04549, EC 3.6.1.54). Catalysed by UDP-2,3-diacylglucosamine hydrolase: lpxI (LV780_09615).
(5) UDP-2,3-bis(3-hydroxytetradecanoyl)glucosamine + Lipid X <=> Lipid A disaccharide. UDP-2,3-bis(3-hydroxytetradecanoyl)glucosamine + Lipid X <=> UDP + Lipid A disaccharide (R04606, EC 2.4.1.182). Catalysed by lipid-A-disaccharide synthase: lpxB (LV780_09610).
(6) Lipid A disaccharide <=> 2,3,2'3'-Tetrakis(3-hydroxytetradecanoyl)-D-glucosaminyl-1,6-beta-D-glucosamine 1,4'-bisphosphate. ATP + Lipid A disaccharide <=> ADP + 2,3,2'3'-Tetrakis(3-hydroxytetradecanoyl)-D-glucosaminyl-1,6-beta-D-glucosamine 1,4'-bisphosphate (R04657, EC 2.7.1.130). Catalysed by tetraacyldisaccharide 4'-kinase: lpxK (LV780_00300).
(7) 2,3,2'3'-Tetrakis(3-hydroxytetradecanoyl)-D-glucosaminyl-1,6-beta-D-glucosamine 1,4'-bisphosphate <=> 3-Deoxy-D-manno-octulosonyl-lipid IV(A). 2,3,2'3'-Tetrakis(3-hydroxytetradecanoyl)-D-glucosaminyl-1,6-beta-D-glucosamine 1,4'-bisphosphate + CMP-3-deoxy-D-manno-octulosonate <=> 3-Deoxy-D-manno-octulosonyl-lipid IV(A) + CMP (R04658, EC 2.4.99.12). Catalysed by 3-deoxy-D-manno-octulosonic-acid transferase: LV780_00295, LV780_06190.
(8) 3-Deoxy-D-manno-octulosonyl-lipid IV(A) <=> KDO2-lipid IVA. 3-Deoxy-D-manno-octulosonyl-lipid IV(A) + CMP-3-deoxy-D-manno-octulosonate <=> KDO2-lipid IVA + CMP (R05074, EC 2.4.99.13). Catalysed by 3-deoxy-D-manno-octulosonic-acid transferase: LV780_00295, LV780_06190.
(9) KDO2-lipid IVA <=> Lauroyl-KDO2-lipid IV(A). Dodecanoyl-[acyl-carrier protein] + KDO2-lipid IVA <=> Lauroyl-KDO2-lipid IV(A) + Acyl-carrier protein (R05146, EC 2.3.1.241). Catalysed by Kdo2-lipid IVA lauroyltransferase/acyltransferase: LV780_10295.
(10) Lauroyl-KDO2-lipid IV(A) <=> KDO2-lipid A. Reaction R05075. No gene is listed for this step.

Cobalamin biosynthesis, cobyrinate a,c-diamide => cobalamin (module M00122, partly present):
(1) Cob(II)yrinate a,c diamide <=> Adenosyl cobyrinate a,c diamide. 2 ATP + 2 Cob(II)yrinate a,c diamide + [Reduced NADPH---hemoprotein reductase] <=> 2 Triphosphate + 2 Adenosyl cobyrinate a,c diamide + [Oxidized NADPH---hemoprotein reductase] (R12184, EC 2.5.1.17). Catalysed by cob(I)alamin adenosyltransferase: LV780_11725; cob(I)alamin adenosyltransferase: cobO (LV780_06825).
(2) Adenosyl cobyrinate a,c diamide <=> Adenosyl cobyrinate hexaamide. Adenosyl cobyrinate a,c diamide + 4 L-Glutamine + 4 ATP + 4 H2O <=> Adenosyl cobyrinate hexaamide + 4 L-Glutamate + 4 Orthophosphate + 4 ADP (R05225, EC 6.3.5.10). Catalysed by adenosylcobyric acid synthase: LV780_01710, LV780_20980, LV780_20985.
(3) Adenosyl cobyrinate hexaamide <=> Adenosyl cobinamide. ATP + Adenosyl cobyrinate hexaamide + (R)-1-Aminopropan-2-ol <=> ADP + Orthophosphate + Adenosyl cobinamide (R07302, EC 6.3.1.10). Catalysed by cobalamin biosynthesis protein CobC: cobD (LV780_01745); adenosylcobinamide-phosphate synthase: cbiB (LV780_10705).
(4) Adenosyl cobinamide <=> Adenosyl cobinamide phosphate. Adenosyl cobinamide + ATP <=> Adenosyl cobinamide phosphate + ADP (R05221, EC 2.7.1.156). Catalysed by adenosylcobinamide kinase / adenosylcobinamide-phosphate guanylyltransferase: cobU (LV780_02100). Alternatively: Adenosyl cobinamide + GTP <=> Adenosyl cobinamide phosphate + GDP (R06558, EC 2.7.1.156). Catalysed by adenosylcobinamide kinase / adenosylcobinamide-phosphate guanylyltransferase: cobU.
* Alternative to steps 3-4: Adenosyl cobyrinate hexaamide <=> Adenosyl cobinamide phosphate. Adenosyl cobyrinate hexaamide + D-1-Aminopropan-2-ol O-phosphate + ATP <=> Adenosyl cobinamide phosphate + ADP + Orthophosphate (R06529, EC 6.3.1.10). Catalysed by cobalamin biosynthesis protein CobC: cobD; adenosylcobinamide-phosphate synthase: cbiB.
(5) Adenosyl cobinamide phosphate <=> Adenosine-GDP-cobinamide. Adenosyl cobinamide phosphate + GTP <=> Adenosine-GDP-cobinamide + Diphosphate (R05222, EC 2.7.7.62). Catalysed by adenosylcobinamide kinase / adenosylcobinamide-phosphate guanylyltransferase: cobU.
(6) New starting compound: Dimethylbenzimidazole <=> N1-(5-Phospho-alpha-D-ribosyl)-5,6-dimethylbenzimidazole. Nicotinate D-ribonucleotide + Dimethylbenzimidazole <=> Nicotinate + N1-(5-Phospho-alpha-D-ribosyl)-5,6-dimethylbenzimidazole + H+ (R04148, EC 2.4.2.21). Catalysed by nicotinate-nucleotide--dimethylbenzimidazole phosphoribosyltransferase: cobT (LV780_04630).
(7) N1-(5-Phospho-alpha-D-ribosyl)-5,6-dimethylbenzimidazole <=> alpha-Ribazole. Reaction R04594. No gene is listed for this step.
(8) Adenosine-GDP-cobinamide + alpha-Ribazole <=> Cobamide coenzyme. Cobamide coenzyme + GMP <=> Adenosine-GDP-cobinamide + alpha-Ribazole (R05223, EC 2.7.8.26). Catalysed by adenosylcobinamide-GDP ribazoletransferase: cobS (LV780_04625).

Riboflavin biosynthesis, plants and bacteria, GTP => riboflavin/FMN/FAD (module M00125, partly present):
(1) GTP <=> 2,5-Diamino-6-(5-phospho-D-ribosylamino)pyrimidin-4(3H)-one. GTP + 4 H2O <=> Formate + 2,5-Diamino-6-(5-phospho-D-ribosylamino)pyrimidin-4(3H)-one + 2 Orthophosphate (R00425, EC 3.5.4.25). Catalysed by GTP cyclohydrolase II: ribA (LV780_11985); 3,4-dihydroxy 2-butanone 4-phosphate synthase / GTP cyclohydrolase II: ribB (LV780_01890).
(2) 2,5-Diamino-6-(5-phospho-D-ribosylamino)pyrimidin-4(3H)-one <=> 5-Amino-6-(5'-phosphoribosylamino)uracil. 2,5-Diamino-6-(5-phospho-D-ribosylamino)pyrimidin-4(3H)-one + H2O <=> 5-Amino-6-(5'-phosphoribosylamino)uracil + Ammonia (R03459, EC 3.5.4.26). Catalysed by diaminohydroxyphosphoribosylaminopyrimidine deaminase / 5-amino-6-(5-phosphoribosylamino)uracil reductase: ribD (LV780_03505).
(3) 5-Amino-6-(5'-phosphoribosylamino)uracil <=> 5-Amino-6-(5'-phospho-D-ribitylamino)uracil. 5-Amino-6-(5'-phospho-D-ribitylamino)uracil + NADP+ <=> 5-Amino-6-(5'-phosphoribosylamino)uracil + NADPH + H+ (R03458, EC 1.1.1.193). Catalysed by diaminohydroxyphosphoribosylaminopyrimidine deaminase / 5-amino-6-(5-phosphoribosylamino)uracil reductase: ribD.
(4) 5-Amino-6-(5'-phospho-D-ribitylamino)uracil <=> 5-Amino-6-(1-D-ribitylamino)uracil. Reaction R07280. No gene is listed for this step.
(5) New starting compound: D-Ribulose 5-phosphate <=> L-3,4-Dihydroxybutan-2-one 4-phosphate. D-Ribulose 5-phosphate <=> L-3,4-Dihydroxybutan-2-one 4-phosphate + Formate (R07281, EC 4.1.99.12). Catalysed by 3,4-dihydroxy 2-butanone 4-phosphate synthase / GTP cyclohydrolase II: ribB.
(6) 5-Amino-6-(1-D-ribitylamino)uracil + L-3,4-Dihydroxybutan-2-one 4-phosphate <=> 6,7-Dimethyl-8-(D-ribityl)lumazine. 5-Amino-6-(1-D-ribitylamino)uracil + L-3,4-Dihydroxybutan-2-one 4-phosphate <=> 6,7-Dimethyl-8-(D-ribityl)lumazine + 2 H2O + Orthophosphate (R04457, EC 2.5.1.78). Catalysed by 6,7-dimethyl-8-ribityllumazine synthase: LV780_01895.
(7) 6,7-Dimethyl-8-(D-ribityl)lumazine <=> Riboflavin. 2 6,7-Dimethyl-8-(D-ribityl)lumazine <=> Riboflavin + 5-Amino-6-(1-D-ribitylamino)uracil (R00066, EC 2.5.1.9). Catalysed by riboflavin synthase: LV780_01875.
(8) Riboflavin <=> FMN. ATP + Riboflavin <=> ADP + FMN (R00549, EC 2.7.1.26). Catalysed by riboflavin kinase / FMN adenylyltransferase: LV780_09880.
(9) FMN <=> FAD. ATP + FMN <=> Diphosphate + FAD (R00161, EC 2.7.7.2). Catalysed by riboflavin kinase / FMN adenylyltransferase: LV780_09880.

Deoxyribonucleotide biosynthesis, ADP/GDP/CDP/UDP => dATP/dGTP/dCTP/dUTP (module M00053, partly present):
(1) ADP <=> dADP. dADP + Thioredoxin disulfide + H2O <=> Thioredoxin + ADP (R02017, EC 1.17.4.1). Catalysed by ribonucleoside-diphosphate reductase alpha chain: LV780_03990, LV780_18120.
(2) dADP <=> dATP. ATP + dADP <=> ADP + dATP (R01137, EC 2.7.4.6). Catalysed by nucleoside-diphosphate kinase: ndk.
(3) New starting compound: GDP <=> dGDP. dGDP + Thioredoxin disulfide + H2O <=> GDP + Thioredoxin (R02019, EC 1.17.4.1). Catalysed by ribonucleoside-diphosphate reductase alpha chain: LV780_03990, LV780_18120.
(4) dGDP <=> dGTP. ATP + dGDP <=> ADP + dGTP (R01857, EC 2.7.4.6). Catalysed by nucleoside-diphosphate kinase: ndk.
(5) New starting compound: CDP <=> dCDP. dCDP + Thioredoxin disulfide + H2O <=> Thioredoxin + CDP (R02024, EC 1.17.4.1). Catalysed by ribonucleoside-diphosphate reductase alpha chain: LV780_03990, LV780_18120.
(6) dCDP <=> dCTP. ATP + dCDP <=> ADP + dCTP (R02326, EC 2.7.4.6). Catalysed by nucleoside-diphosphate kinase: ndk.
(7) New starting compound: UDP <=> dUDP. dUDP + Thioredoxin disulfide + H2O <=> Thioredoxin + UDP (R02018, EC 1.17.4.1). Catalysed by ribonucleoside-diphosphate reductase alpha chain: LV780_03990, LV780_18120.
(8) dUDP <=> dUTP. ATP + dUDP <=> ADP + dUTP (R02331, EC 2.7.4.6). Catalysed by nucleoside-diphosphate kinase: ndk.

Leucine degradation, leucine => acetoacetate + acetyl-CoA (module M00036, partly present):
(1) L-Leucine <=> 4-Methyl-2-oxopentanoate. L-Leucine + 2-Oxoglutarate <=> 4-Methyl-2-oxopentanoate + L-Glutamate (R01090, EC 2.6.1.42). Catalysed by branched-chain amino acid aminotransferase: LV780_10305, LV780_14100, LV780_14775.
(2) 4-Methyl-2-oxopentanoate + Enzyme N6-(lipoyl)lysine => [Dihydrolipoyllysine-residue (2-methylpropanoyl)transferase] S-(3-methylbutanoyl)dihydrolipoyllysine. 4-Methyl-2-oxopentanoate + Thiamin diphosphate <=> 3-Methyl-1-hydroxybutyl-ThPP + CO2 (R07601, EC 1.2.4.4). Catalysed by 2-oxoisovalerate dehydrogenase E1 component: LV780_14405. Then: 3-Methyl-1-hydroxybutyl-ThPP + Enzyme N6-(lipoyl)lysine <=> [Dihydrolipoyllysine-residue (2-methylpropanoyl)transferase] S-(3-methylbutanoyl)dihydrolipoyllysine + Thiamin diphosphate (R07602, EC 1.2.4.4). Catalysed by 2-oxoisovalerate dehydrogenase E1 component: LV780_14405.
(3) [Dihydrolipoyllysine-residue (2-methylpropanoyl)transferase] S-(3-methylbutanoyl)dihydrolipoyllysine <=> 3-Methylbutanoyl-CoA + Enzyme N6-(dihydrolipoyl)lysine. Reaction R04097. No gene is listed for this step.
(4) Enzyme N6-(dihydrolipoyl)lysine <=> Enzyme N6-(lipoyl)lysine. Reaction R07618 (lpdA), as in step 6 of module M00009.
(5) From the product of step 3: 3-Methylbutanoyl-CoA <=> 3-Methylcrotonyl-CoA. 3-Methylbutanoyl-CoA + FAD <=> 3-Methylcrotonyl-CoA + FADH2 (R04095, EC 1.3.8.4). Catalysed by isovaleryl-CoA dehydrogenase: LV780_08960.
(6) 3-Methylcrotonyl-CoA <=> 3-Methylglutaconyl-CoA. ATP + 3-Methylcrotonyl-CoA + HCO3- <=> ADP + Orthophosphate + 3-Methylglutaconyl-CoA (R04138, EC 6.4.1.4). Catalysed by 3-methylcrotonyl-CoA carboxylase alpha subunit: LV780_08945; 3-methylcrotonyl-CoA carboxylase beta subunit: LV780_08950.
(7) 3-Methylglutaconyl-CoA <=> (S)-3-Hydroxy-3-methylglutaryl-CoA. (S)-3-Hydroxy-3-methylglutaryl-CoA <=> 3-Methylglutaconyl-CoA + H2O (R02085, EC 4.2.1.18). Catalysed by methylglutaconyl-CoA hydratase: LV780_08935.
(8) (S)-3-Hydroxy-3-methylglutaryl-CoA <=> Acetoacetate. (S)-3-Hydroxy-3-methylglutaryl-CoA <=> Acetyl-CoA + Acetoacetate (R01360, EC 4.1.3.4). Catalysed by hydroxymethylglutaryl-CoA lyase: LV780_08940.

C5 isoprenoid biosynthesis, non-mevalonate pathway (module M00096, partly present):
(1) D-Glyceraldehyde 3-phosphate + Pyruvate <=> 1-Deoxy-D-xylulose 5-phosphate. Pyruvate + D-Glyceraldehyde 3-phosphate <=> 1-Deoxy-D-xylulose 5-phosphate + CO2 (R05636, EC 2.2.1.7). Catalysed by 1-deoxy-D-xylulose-5-phosphate synthase: dxs (LV780_09030), dxs (LV780_14070).
(2) 1-Deoxy-D-xylulose 5-phosphate <=> 2-C-Methyl-D-erythritol 4-phosphate. 2-C-Methyl-D-erythritol 4-phosphate + NADP+ <=> 1-Deoxy-D-xylulose 5-phosphate + NADPH + H+ (R05688, EC 1.1.1.267). Catalysed by 1-deoxy-D-xylulose-5-phosphate reductoisomerase: dxr (LV780_09650).
(3) 2-C-Methyl-D-erythritol 4-phosphate <=> 4-(Cytidine 5'-diphospho)-2-C-methyl-D-erythritol. 2-C-Methyl-D-erythritol 4-phosphate + CTP <=> 4-(Cytidine 5'-diphospho)-2-C-methyl-D-erythritol + Diphosphate (R05633, EC 2.7.7.60). Catalysed by 2-C-methyl-D-erythritol 4-phosphate cytidylyltransferase: ispD (LV780_06665).
(4) 4-(Cytidine 5'-diphospho)-2-C-methyl-D-erythritol <=> 2-Phospho-4-(cytidine 5'-diphospho)-2-C-methyl-D-erythritol. 4-(Cytidine 5'-diphospho)-2-C-methyl-D-erythritol + ATP <=> 2-Phospho-4-(cytidine 5'-diphospho)-2-C-methyl-D-erythritol + ADP (R05634, EC 2.7.1.148). Catalysed by 4-diphosphocytidyl-2-C-methyl-D-erythritol kinase: LV780_11300.
(5) 2-Phospho-4-(cytidine 5'-diphospho)-2-C-methyl-D-erythritol <=> 2-C-Methyl-D-erythritol 2,4-cyclodiphosphate. Reaction R05637. No gene is listed for this step.
(6) 2-C-Methyl-D-erythritol 2,4-cyclodiphosphate <=> 1-Hydroxy-2-methyl-2-butenyl 4-diphosphate. 2-C-Methyl-D-erythritol 2,4-cyclodiphosphate + 2 Reduced ferredoxin <=> 1-Hydroxy-2-methyl-2-butenyl 4-diphosphate + H2O + 2 Oxidized ferredoxin (R08689, EC 1.17.7.1). Catalysed by (E)-4-hydroxy-3-methylbut-2-enyl-diphosphate synthase: ispG (LV780_08185). Alternatively: 1-Hydroxy-2-methyl-2-butenyl 4-diphosphate + H2O + Oxidized flavodoxin <=> 2-C-Methyl-D-erythritol 2,4-cyclodiphosphate + Reduced flavodoxin (R10859, EC 1.17.7.3). Catalysed by (E)-4-hydroxy-3-methylbut-2-enyl-diphosphate synthase: ispG.
(7) 1-Hydroxy-2-methyl-2-butenyl 4-diphosphate <=> Isopentenyl diphosphate. 1-Hydroxy-2-methyl-2-butenyl 4-diphosphate + 2 Reduced ferredoxin + 2 H+ <=> Isopentenyl diphosphate + 2 Oxidized ferredoxin + H2O (R05884, EC 1.17.7.4). Catalysed by 4-hydroxy-3-methylbut-2-en-1-yl diphosphate reductase: ispH (LV780_11850).
(8) Isopentenyl diphosphate <=> Dimethylallyl diphosphate (R01123, EC 5.3.3.2). Catalysed by isopentenyl-diphosphate Delta-isomerase: idi (LV780_04445).

Pimeloyl-ACP biosynthesis, BioC-BioH pathway, malonyl-ACP => pimeloyl-ACP (module M00572, partly present):
(1) Malonyl-[acyl-carrier protein] <=> Malonyl-[acp] methyl ester. Reaction R09543. No gene is listed for this step.
(2) Malonyl-[acp] methyl ester <=> 3-Ketoglutaryl-[acp] methyl ester. Malonyl-[acp] methyl ester + Malonyl-[acyl-carrier protein] <=> 3-Ketoglutaryl-[acp] methyl ester + CO2 + Acyl-carrier protein (R10115, EC 2.3.1.179, 2.3.1.41). Catalysed by 3-oxoacyl-[acyl-carrier-protein] synthase I: fabB; 3-oxoacyl-[acyl-carrier-protein] synthase II: fabF.
(3) 3-Ketoglutaryl-[acp] methyl ester <=> 3-Hydroxyglutaryl-[acp] methyl ester. 3-Ketoglutaryl-[acp] methyl ester + NADPH + H+ <=> 3-Hydroxyglutaryl-[acp] methyl ester + NADP+ (R10116, EC 1.1.1.100). Catalysed by 3-oxoacyl-[acyl-carrier protein] reductase: fabG, LV780_08815, LV780_09180, LV780_16200.
(4) 3-Hydroxyglutaryl-[acp] methyl ester <=> Enoylglutaryl-[acp] methyl ester. 3-Hydroxyglutaryl-[acp] methyl ester <=> Enoylglutaryl-[acp] methyl ester + H2O (R10117, EC 4.2.1.59). Catalysed by 3-hydroxyacyl-[acyl-carrier-protein] dehydratase: fabZ.
(5) Enoylglutaryl-[acp] methyl ester <=> Glutaryl-[acp] methyl ester. Enoylglutaryl-[acp] methyl ester + NADPH + H+ <=> Glutaryl-[acp] methyl ester + NADP+ (R10118, EC 1.3.1.10). Catalysed by enoyl-[acyl-carrier protein] reductase I: fabI, LV780_16000.
(6) Glutaryl-[acp] methyl ester <=> 3-Ketopimeloyl-[acp] methyl ester. Glutaryl-[acp] methyl ester + Malonyl-[acyl-carrier protein] <=> 3-Ketopimeloyl-[acp] methyl ester + CO2 + Acyl-carrier protein (R10119, EC 2.3.1.179, 2.3.1.41). Catalysed by 3-oxoacyl-[acyl-carrier-protein] synthase I: fabB; 3-oxoacyl-[acyl-carrier-protein] synthase II: fabF.
(7) 3-Ketopimeloyl-[acp] methyl ester <=> 3-Hydroxypimeloyl-[acp] methyl ester. 3-Ketopimeloyl-[acp] methyl ester + NADPH + H+ <=> 3-Hydroxypimeloyl-[acp] methyl ester + NADP+ (R10120, EC 1.1.1.100). Catalysed by 3-oxoacyl-[acyl-carrier protein] reductase: fabG, LV780_08815, LV780_09180, LV780_16200.
(8) 3-Hydroxypimeloyl-[acp] methyl ester <=> Enoylpimeloyl-[acp] methyl ester. 3-Hydroxypimeloyl-[acp] methyl ester <=> Enoylpimeloyl-[acp] methyl ester + H2O (R10121, EC 4.2.1.59). Catalysed by 3-hydroxyacyl-[acyl-carrier-protein] dehydratase: fabZ.
(9) Enoylpimeloyl-[acp] methyl ester <=> Pimeloyl-[acyl-carrier protein] methyl ester. Enoylpimeloyl-[acp] methyl ester + NADPH + H+ <=> Pimeloyl-[acyl-carrier protein] methyl ester + NADP+ (R10122, EC 1.3.1.10). Catalysed by enoyl-[acyl-carrier protein] reductase I: fabI, LV780_16000.
(10) Pimeloyl-[acyl-carrier protein] methyl ester <=> Pimeloyl-[acyl-carrier protein]. Reaction R09725. No gene is listed for this step.

Ubiquinone biosynthesis, O2-independent, prokaryotes, chorismate (+ polyprenyl-PP) => ubiquinol (module M00989, partly present):
(1) Chorismate <=> 4-Hydroxybenzoate. Reaction R01302. No gene is listed for this step.
(2) 4-Hydroxybenzoate + all-trans-Polyprenyl diphosphate <=> 4-Hydroxy-3-polyprenylbenzoate. all-trans-Polyprenyl diphosphate + 4-Hydroxybenzoate <=> 4-Hydroxy-3-polyprenylbenzoate + Diphosphate (R05000, EC 2.5.1.39). Catalysed by 4-hydroxybenzoate polyprenyltransferase: ubiA (LV780_00895).
(3) 4-Hydroxy-3-polyprenylbenzoate <=> 2-Polyprenylphenol. 2-Polyprenylphenol + CO2 <=> 4-Hydroxy-3-polyprenylbenzoate (R04985, EC 4.1.1.98). Catalysed by 4-hydroxy-3-polyprenylbenzoate decarboxylase: LV780_10875; flavin prenyltransferase: LV780_10880.
(4) 2-Polyprenylphenol <=> 2-Polyprenyl-6-hydroxyphenol. 2-Polyprenylphenol + Prephenate + Acceptor <=> 2-Polyprenyl-6-hydroxyphenol + Phenylpyruvate + CO2 + Reduced acceptor (R13439, EC 1.97.1.15). Catalysed by 2-(all-trans-polyprenyl)phenol 6-hydroxylase (prephenate) UbiU: LV780_10865; 2-(all-trans-polyprenyl)phenol 6-hydroxylase (prephenate) UbiV: LV780_10860.
(5) 2-Polyprenyl-6-hydroxyphenol <=> 2-Polyprenyl-6-methoxyphenol. 2-Polyprenyl-6-hydroxyphenol + S-Adenosyl-L-methionine <=> 2-Polyprenyl-6-methoxyphenol + S-Adenosyl-L-homocysteine (R08769, EC 2.1.1.222). Catalysed by 2-polyprenyl-6-hydroxyphenyl methylase / 3-demethylubiquinone-9 3-methyltransferase: ubiG (LV780_14195).
(6) 2-Polyprenyl-6-methoxyphenol <=> 2-Methoxy-6-all-trans-polyprenyl-1,4-benzoquinol. 2-Polyprenyl-6-methoxyphenol + Prephenate + Acceptor <=> 2-Methoxy-6-all-trans-polyprenyl-1,4-benzoquinol + Phenylpyruvate + CO2 + Reduced acceptor (R13440, EC 1.97.1.15). Catalysed by 2-(all-trans-polyprenyl)phenol 6-hydroxylase (prephenate) UbiU: LV780_10865; 2-(all-trans-polyprenyl)phenol 6-hydroxylase (prephenate) UbiV: LV780_10860.
(7) 2-Methoxy-6-all-trans-polyprenyl-1,4-benzoquinol <=> 5-Methoxy-2-methyl-3-(all-trans-polyprenyl)benzene-1,4-diol. S-Adenosyl-L-methionine + 2-Methoxy-6-all-trans-polyprenyl-1,4-benzoquinol <=> S-Adenosyl-L-homocysteine + 5-Methoxy-2-methyl-3-(all-trans-polyprenyl)benzene-1,4-diol (R09737, EC 2.1.1.201). Catalysed by demethylmenaquinone methyltransferase / 2-methoxy-6-polyprenyl-1,4-benzoquinol methylase: ubiE (LV780_15080).
(8) 5-Methoxy-2-methyl-3-(all-trans-polyprenyl)benzene-1,4-diol <=> 3-Demethylubiquinol. 5-Methoxy-2-methyl-3-(all-trans-polyprenyl)benzene-1,4-diol + Prephenate + Acceptor <=> 3-Demethylubiquinol + Phenylpyruvate + CO2 + Reduced acceptor (R13441, EC 1.97.1.15). Catalysed by 2-(all-trans-polyprenyl)phenol 6-hydroxylase (prephenate) UbiU: LV780_10865; 2-(all-trans-polyprenyl)phenol 6-hydroxylase (prephenate) UbiV: LV780_10860.
(9) 3-Demethylubiquinol <=> Ubiquinol. S-Adenosyl-L-methionine + 3-Demethylubiquinol <=> S-Adenosyl-L-homocysteine + Ubiquinol (R12657, EC 2.1.1.64). Catalysed by 2-polyprenyl-6-hydroxyphenyl methylase / 3-demethylubiquinone-9 3-methyltransferase: ubiG.

De novo pyrimidine biosynthesis, glutamine (+ PRPP) => UMP (module M00051, partly present):
(1) L-Glutamine <=> Carbamoyl phosphate. 2 ATP + L-Glutamine + HCO3- + H2O <=> 2 ADP + Orthophosphate + L-Glutamate + Carbamoyl phosphate (R00575, EC 6.3.5.5). Catalysed by carbamoyl-phosphate synthase large subunit: carB (LV780_01595); carbamoyl-phosphate synthase small subunit: carA (LV780_03025).
(2) Carbamoyl phosphate <=> N-Carbamoyl-L-aspartate. Carbamoyl phosphate + L-Aspartate <=> Orthophosphate + N-Carbamoyl-L-aspartate (R01397, EC 2.1.3.2). Catalysed by aspartate carbamoyltransferase catalytic subunit: LV780_00925.
(3) N-Carbamoyl-L-aspartate <=> (S)-Dihydroorotate. (S)-Dihydroorotate + H2O <=> N-Carbamoyl-L-aspartate (R01993, EC 3.5.2.3). Catalysed by dihydroorotase: pyrC (LV780_00920), pyrC (LV780_01415).
(4) (S)-Dihydroorotate <=> Orotate. (S)-Dihydroorotate + Quinone <=> Orotate + Hydroquinone (R01868, EC 1.3.5.2). Catalysed by dihydroorotate dehydrogenase: LV780_12800.
(5) Orotate + 5-Phospho-alpha-D-ribose 1-diphosphate <=> Orotidine 5'-phosphate. Orotidine 5'-phosphate + Diphosphate <=> Orotate + 5-Phospho-alpha-D-ribose 1-diphosphate (R01870, EC 2.4.2.10). Catalysed by orotate phosphoribosyltransferase: LV780_01410.
(6) Orotidine 5'-phosphate <=> UMP. Orotidine 5'-phosphate <=> UMP + CO2 (R00965, EC 4.1.1.23). Catalysed by orotidine-5'-phosphate decarboxylase: pyrF (LV780_13965).

Pyrimidine deoxyribonucleotide biosynthesis, UDP => dTTP (module M00938, partly present):
(1) UDP <=> dUDP. Reaction R02018 (LV780_03990, LV780_18120), as in step 7 of module M00053.
(2) dUDP <=> dUTP. Reaction R02331 (ndk), as in step 8 of module M00053.
(3) dUTP <=> dUMP. dUTP + H2O <=> dUMP + Diphosphate (R02100, EC 3.6.1.23). Catalysed by dUTP diphosphatase: dut (LV780_19530).
(4) dUMP <=> dTMP. dUMP + 5,10-Methylenetetrahydrofolate <=> Dihydrofolate + dTMP (R02101, EC 2.1.1.45). Catalysed by thymidylate synthase: LV780_03515.
(5) dTMP <=> dTDP. ATP + dTMP <=> ADP + dTDP (R02094, EC 2.7.4.9). Catalysed by dTMP kinase: tmk (LV780_05820).
(6) dTDP <=> dTTP. ATP + dTDP <=> ADP + dTTP (R02093, EC 2.7.4.6). Catalysed by nucleoside-diphosphate kinase: ndk.

Pyridoxal phosphate biosynthesis, erythrose-4P => pyridoxal-P (module M00124, partly present):
(1) D-Erythrose 4-phosphate <=> 4-Phospho-D-erythronate. Reaction R01825. No gene is listed for this step.
(2) 4-Phospho-D-erythronate <=> 2-Oxo-3-hydroxy-4-phosphobutanoate. Reaction R04210. No gene is listed for this step.
(3) 2-Oxo-3-hydroxy-4-phosphobutanoate <=> O-Phospho-4-hydroxy-L-threonine. O-Phospho-4-hydroxy-L-threonine + 2-Oxoglutarate <=> 2-Oxo-3-hydroxy-4-phosphobutanoate + L-Glutamate (R05085, EC 2.6.1.52). Catalysed by phosphoserine aminotransferase: LV780_00040.
(4) O-Phospho-4-hydroxy-L-threonine <=> 2-Amino-3-oxo-4-phosphonooxybutyrate. O-Phospho-4-hydroxy-L-threonine + NAD+ <=> 2-Amino-3-oxo-4-phosphonooxybutyrate + NADH + H+ (R05681, EC 1.1.1.262). Catalysed by 4-hydroxythreonine-4-phosphate dehydrogenase: pdxA (LV780_05225).
(5) 2-Amino-3-oxo-4-phosphonooxybutyrate <=> 3-Amino-2-oxopropyl phosphate. 2-Amino-3-oxo-4-phosphonooxybutyrate <=> 3-Amino-2-oxopropyl phosphate + CO2 (R07406, EC 1.1.1.262). Catalysed by 4-hydroxythreonine-4-phosphate dehydrogenase: pdxA.
(6) 3-Amino-2-oxopropyl phosphate <=> Pyridoxine phosphate. 3-Amino-2-oxopropyl phosphate + 1-Deoxy-D-xylulose 5-phosphate <=> Pyridoxine phosphate + Orthophosphate + 2 H2O (R05838, EC 2.6.99.2). Catalysed by pyridoxine 5-phosphate synthase: LV780_11820.
(7) Pyridoxine phosphate <=> Pyridoxal phosphate. Pyridoxine phosphate + Oxygen <=> Hydrogen peroxide + Pyridoxal phosphate (R00278, EC 1.4.3.5). Catalysed by pyridoxamine 5'-phosphate oxidase: pdxH (LV780_04610).

Betaine degradation, bacteria, betaine => pyruvate (module M00975, partly present):
(1) Betaine <=> N,N-Dimethylglycine. Reaction R13016. No gene is listed for this step.
(2) N,N-Dimethylglycine <=> Sarcosine. N,N-Dimethylglycine + Tetrahydrofolate + Electron-transferring flavoprotein <=> Sarcosine + 5,10-Methylenetetrahydrofolate + Reduced electron-transferring flavoprotein (R01565, EC 1.5.8.4). Catalysed by dimethylglycine dehydrogenase: LV780_15740.
(3) Sarcosine <=> Glycine. Sarcosine + H2O + Oxygen <=> Glycine + Formaldehyde + Hydrogen peroxide (R00610, EC 1.5.3.1). Catalysed by sarcosine oxidase, subunit alpha: LV780_08260; sarcosine oxidase, subunit beta: LV780_08275; sarcosine oxidase, subunit delta: LV780_08265; sarcosine oxidase, subunit gamma: LV780_08255. Alternatively: Sarcosine + Tetrahydrofolate + Oxygen <=> Glycine + 5,10-Methylenetetrahydrofolate + Hydrogen peroxide (R12967, EC 1.5.3.24). Catalysed by sarcosine oxidase, subunit alpha: LV780_08260; sarcosine oxidase, subunit beta: LV780_08275; sarcosine oxidase, subunit delta: LV780_08265; sarcosine oxidase, subunit gamma: LV780_08255.
(4) Glycine <=> L-Serine. Reaction R00945 (LV780_01560), as in step 1 of module M00140.
(5) L-Serine <=> Pyruvate. L-Serine <=> Pyruvate + Ammonia (R00220, EC 4.3.1.17, 4.3.1.19). Catalysed by L-serine dehydratase: LV780_03670; threonine dehydratase: LV780_10130, ilvA (LV780_14795), eutB (LV780_15630).

Pantothenate biosynthesis, valine/L-aspartate => pantothenate (module M00119, partly present):
(1) L-Valine <=> 3-Methyl-2-oxobutanoic acid. Reaction R01214 (LV780_10305, LV780_14100, LV780_14775), as in step 5 of module M00019.
(2) 3-Methyl-2-oxobutanoic acid <=> 2-Dehydropantoate. 5,10-Methylenetetrahydrofolate + 3-Methyl-2-oxobutanoic acid + H2O <=> Tetrahydrofolate + 2-Dehydropantoate (R01226, EC 2.1.2.11). Catalysed by 3-methyl-2-oxobutanoate hydroxymethyltransferase: panB (LV780_11425).
(3) 2-Dehydropantoate <=> (R)-Pantoate. (R)-Pantoate + NADP+ <=> 2-Dehydropantoate + NADPH + H+ (R02472, EC 1.1.1.169). Catalysed by 2-dehydropantoate 2-reductase: LV780_12665.
(4) New starting compound: L-Aspartate <=> beta-Alanine. Reaction R00489. No gene is listed for this step.
(5) (R)-Pantoate + beta-Alanine <=> Pantothenate. ATP + (R)-Pantoate + beta-Alanine <=> AMP + Diphosphate + Pantothenate (R02473, EC 6.3.2.1). Catalysed by pantoate--beta-alanine ligase: panC (LV780_11420).

Galactonate degradation, De Ley-Doudoroff pathway, galactonate => glycerate-3P (module M00552, partly present):
(1) D-Galactonate <=> 2-Dehydro-3-deoxy-D-galactonate. Reaction R03033. No gene is listed for this step.
(2) 2-Dehydro-3-deoxy-D-galactonate <=> 2-Dehydro-3-deoxy-6-phospho-D-galactonate. ATP + 2-Dehydro-3-deoxy-D-galactonate <=> ADP + 2-Dehydro-3-deoxy-6-phospho-D-galactonate (R03387, EC 2.7.1.58). Catalysed by 2-dehydro-3-deoxygalactonokinase: LV780_00135.
(3) 2-Dehydro-3-deoxy-6-phospho-D-galactonate <=> D-Glyceraldehyde 3-phosphate. 2-Dehydro-3-deoxy-6-phospho-D-galactonate <=> Pyruvate + D-Glyceraldehyde 3-phosphate (R01064, EC 4.1.2.21). Catalysed by 2-dehydro-3-deoxyphosphogalactonate aldolase: LV780_19320.
(4) D-Glyceraldehyde 3-phosphate <=> 3-Phospho-D-glyceroyl phosphate. Reaction R01061 (gap), as in step 3 of module M00165.
(5) 3-Phospho-D-glyceroyl phosphate <=> 3-Phospho-D-glycerate. Reaction R01512 (LV780_05125), as in step 2 of module M00165.

Tyrosine biosynthesis, chorismate => HPP => tyrosine (module M00025, partly present):
(1) Chorismate <=> Prephenate. Reaction R01715 (LV780_00705), as in step 1 of module M00024.
(2) Prephenate <=> 3-(4-Hydroxyphenyl)pyruvate. Prephenate + NAD+ <=> 3-(4-Hydroxyphenyl)pyruvate + CO2 + NADH + H+ (R01728, EC 1.3.1.12). Catalysed by cyclohexadieny/prephenate dehydrogenase: LV780_09960.
(3) 3-(4-Hydroxyphenyl)pyruvate <=> L-Tyrosine. L-Tyrosine + 2-Oxoglutarate <=> 3-(4-Hydroxyphenyl)pyruvate + L-Glutamate (R00734, EC 2.6.1.1, 2.6.1.57, 2.6.1.9). Catalysed by aspartate aminotransferase: LV780_01850, LV780_09185; histidinol-phosphate aminotransferase: hisC, LV780_12210; aromatic-amino-acid transaminase: LV780_00535.

GABA (gamma-Aminobutyrate) shunt (module M00027, partly present):
(1) L-Glutamate <=> 4-Aminobutanoate. Reaction R00261. No gene is listed for this step.
(2) 4-Aminobutanoate <=> Succinate semialdehyde. 4-Aminobutanoate + Pyruvate <=> Succinate semialdehyde + L-Alanine (R10178, EC 2.6.1.96). Catalysed by 4-aminobutyrate---pyruvate transaminase: LV780_15100.
(3) Succinate semialdehyde <=> Succinate. Succinate semialdehyde + NAD+ + H2O <=> Succinate + NADH + H+ (R00713, EC 1.2.1.16). Catalysed by succinate-semialdehyde dehydrogenase / glutarate-semialdehyde dehydrogenase: LV780_00875. Alternatively: Succinate semialdehyde + NADP+ + H2O <=> Succinate + NADPH + H+ (R00714, EC 1.2.1.16, 1.2.1.79). Catalysed by succinate-semialdehyde dehydrogenase / glutarate-semialdehyde dehydrogenase: LV780_00875.
